Purine metabolism in Thiobacillus denitrificans (strain ATCC 25259)
Subsystem of Path2Models BMID000000140275, a genome-scale metabolic model of Thiobacillus denitrificans (strain ATCC 25259). It holds 80 reactions and 101 genes.
The model assigns no subsystems; reactions are grouped by the KEGG pathway of their KEGG reaction, so a group may be only a fragment of its pathway. Arrows are two-way because the pipeline did not curate directions.

1. ATP:pyruvate 2-O-phosphotransferase, EC 2.7.1.40
   pyruvate + ATP ⇌ H(+) + ADP + phosphoenolpyruvate  (intracellular)
   Genes: Tbd_0162 or Tbd_0590 or Tbd_0618 or MetaCyc_GHWG_165_MONOMER
   KEGG R00200

2. GTP:pyruvate 2-O-phosphotransferase, EC 2.7.1.40
   H(+) + pyruvate + GTP ⇌ H(+) + GDP(2-) + phosphoenolpyruvate  (intracellular)
   Genes: Tbd_0162 or Tbd_0590
   KEGG R00430

3. 2'-Deoxyguanosine 5'-diphosphate:oxidized-thioredoxin 2'-oxidoreductase, EC 1.17.4.1
   thioredoxin + GDP(2-) ⇌ thioredoxin disulfide + H2O + dGDP  (intracellular)
   Genes: Tbd_0058 or Tbd_1975 or Tbd_1976 or MetaCyc_GHWG_58_MONOMER
   KEGG R02019

4. ATP:dGMP phosphotransferase, EC 2.7.4.12, 2.7.4.8
   dGDP + ADP ⇌ ATP + dGMP(2-)  (intracellular)
   Genes: Tbd_0473
   KEGG R02090

5. 2'-Deoxyguanosine 5'-monophosphate phosphohydrolase, EC 3.1.3.2, 3.1.3.31, 3.1.3.5, 3.1.3.6, 3.6.1.11
   H2O + dGMP(2-) ⇌ 2'-deoxyguanosine + phosphate  (intracellular)
   Genes: Tbd_0356 or Tbd_0835
   KEGG R01968

6. dGTP triphosphohydrolase, EC 3.1.5.1
   H2O + dGTP(3-) ⇌ H(+) + triphosphate(4-) + 2'-deoxyguanosine  (intracellular)
   Genes: Tbd_0316
   KEGG R01856

7. ATP:deoxyguanosine 5'-phosphotransferase, EC 2.7.1.113, 2.7.1.74
   H(+) + dGMP(2-) + ADP ⇌ ATP + 2'-deoxyguanosine  (intracellular)
   Genes: Tbd_0356 or Tbd_0835
   KEGG R01967

8. 2'-Deoxyguanosine 5'-triphosphate diphosphohydrolase, EC 3.5.4.25, 3.6.1.-, 3.6.1.19, 3.6.1.23, 3.6.1.55, 3.6.1.56
   H2O + dGTP(3-) ⇌ H(+) + diphosphate(3-) + dGMP(2-)  (intracellular)
   Genes: Tbd_0478
   KEGG R01855

9. 5-phosphoribosylamine:diphosphate phospho-alpha-D-ribosyltransferase (glutamate-amidating), EC 2.4.2.14
   H2O + L-glutamine zwitterion + 5-phosphoribosyl diphosphate ⇌ diphosphate(3-) + 5-phosphonato-D-ribosylaminium(1-) + L-glutamate  (intracellular)
   Genes: Tbd_1908 or MetaCyc_GHWG_1951_MONOMER
   KEGG R01072

10. Xanthosine-5'-phosphate:L-glutamine amido-ligase (AMP-forming), EC 6.3.4.1, 6.3.5.2
   H2O + 5'-xanthylate(2-) + ATP + L-glutamine zwitterion ⇌ 2 H(+) + diphosphate(3-) + GMP(3-) + AMP + L-glutamate  (intracellular)
   Genes: Tbd_1751 or MetaCyc_GHWG_1787_MONOMER
   KEGG R01231

11. 5'-Phosphoribosylformylglycinamide:L-glutamine amido-ligase (ADP-forming), EC 6.3.5.3
   H2O + ATP + L-glutamine zwitterion + N(2)-formyl-N(1)-(5-phospho-D-ribosyl)glycinamide(2-) ⇌ H(+) + 2-(Formamido)-N1-(5-prime-phosphoribosyl)acetamidine + ADP + L-glutamate + phosphate  (intracellular)
   Genes: Tbd_0629 or MetaCyc_GHWG_644_MONOMER
   KEGG R04463

12. 2-(Formamido)-N1-(5-phosphoribosyl)acetamidine cyclo-ligase (ADP-forming), EC 6.3.3.1
   H(+) + ATP + 2-(Formamido)-N1-(5-prime-phosphoribosyl)acetamidine ⇌ H(+) + 5-amino-1-(5-phosphonato-D-ribosyl)imidazol-3-ium + ADP + phosphate  (intracellular)
   Genes: Tbd_2667 or MetaCyc_GHWG_2717_MONOMER
   KEGG R04208

13. 5-amino-1-(5-phospho-D-ribosyl)imidazole:carbon-dioxide ligase (ADP-forming), EC 6.3.4.18
   2 H(+) + 5-carboxylatoamino-1-(5-O-phosphonato-D-ribosyl)imidazole(3-) + ADP + phosphate ⇌ ATP + 5-amino-1-(5-phosphonato-D-ribosyl)imidazol-3-ium + bicarbonate  (intracellular)
   Genes: Tbd_2662 or MetaCyc_GHWG_2712_MONOMER
   KEGG R07404

14. 1-(5-phospho-D-ribosyl)-5-amino-4-imidazolecarboxylate carboxy-lyase, EC 4.1.1.21
   2 H(+) + 5-amino-1-(5-phosphonato-D-ribosyl)imidazole-4-carboxylate ⇌ CO(2) + 5-amino-1-(5-phosphonato-D-ribosyl)imidazol-3-ium  (intracellular)
   Genes: MetaCyc_GHWG_2711_MONOMER or MetaCyc_GHWG_2712_MONOMER
   KEGG R04209

15. ATP:carbamate phosphotransferase, EC 2.7.2.2
   2 H(+) + carbamoyl phosphate(2-) + ADP ⇌ CO(2) + NH4(+) + ATP  (intracellular)
   KEGG R00150

16. Xanthosine-5'-phosphate:ammonia ligase (AMP-forming), EC 6.3.4.1, 6.3.5.2
   2 H(+) + diphosphate(3-) + GMP(3-) + AMP ⇌ NH4(+) + 5'-xanthylate(2-) + ATP  (intracellular)
   Genes: Tbd_1751 or MetaCyc_GHWG_1787_MONOMER
   KEGG R01230

17. Guanine aminohydrolase, EC 3.5.4.3
   H(+) + H2O + guanine ⇌ NH4(+) + 9H-xanthine  (intracellular)
   Genes: MetaCyc_GHWG_970_MONOMER
   KEGG R01676

18. XMP:pyrophosphate phosphoribosyltransferase, EC 2.4.2.22, 2.4.2.8
   9H-xanthine + 5-phosphoribosyl diphosphate ⇌ diphosphate(3-) + 5'-xanthylate(2-)  (intracellular)
   Genes: Tbd_0777
   KEGG R02142

19. ATP diphosphate-lyase (cyclizing; 3',5'-cyclic-AMP-forming), EC 4.6.1.1
   ATP ⇌ diphosphate(3-) + 3',5'-cyclic AMP(1-)  (intracellular)
   Genes: Tbd_0671 or Tbd_0983 or MetaCyc_GHWG_686_MONOMER or MetaCyc_GHWG_1113_MONOMER
   KEGG R00089

20. adenosine 3',5'-phosphate 5'-nucleotidohydrolase, EC 3.1.4.17, 3.1.4.53
   H2O + 3',5'-cyclic AMP(1-) ⇌ H(+) + AMP  (intracellular)
   Genes: MetaCyc_GHWG_1009_MONOMER
   KEGG R00191

21. ATP:polynucleotide adenylyltransferase, EC 2.7.7.19, 2.7.7.48, 2.7.7.6
   ATP + A 3'-phosphopolynucleotide ⇌ diphosphate(3-) + A 3'-phosphopolynucleotide  (intracellular)
   Genes: Tbd_0398 or Tbd_0399 or Tbd_0430 or Tbd_0472
   KEGG R00435

22. polyribonucleotide:phosphate adenylyltransferase, EC 2.7.7.8
   A 3'-phosphopolynucleotide + phosphate ⇌ A 3'-phosphopolynucleotide + ADP  (intracellular)
   Genes: Tbd_0693
   KEGG R00437

23. polyribonucleotide:phosphate guanylyltransferase, EC 2.7.7.8
   A 3'-phosphopolynucleotide + phosphate ⇌ GDP(2-) + A 3'-phosphopolynucleotide  (intracellular)
   Genes: Tbd_0693
   KEGG R00439

24. GTP:RNA guanylyltransferase (DNA-directed), EC 2.7.7.48, 2.7.7.6
   A 3'-phosphopolynucleotide + GTP ⇌ diphosphate(3-) + A 3'-phosphopolynucleotide  (intracellular)
   Genes: Tbd_0398 or Tbd_0399 or Tbd_0430 or Tbd_0472
   KEGG R00441

25. Deoxyadenosine 5'-triphosphate:DNA deoxynucleotidyltransferase (DNA-directed), EC 2.7.7.7
   diphosphate(3-) + DNA ⇌ dATP + DNA  (intracellular)
   Genes: Tbd_0002 or Tbd_0089 or Tbd_0515 or Tbd_0579 or Tbd_0827 or Tbd_0858 or Tbd_1542 or Tbd_1662 or Tbd_2443 or Tbd_2453
   KEGG R00375

26. 2'-Deoxyadenosine 5'-triphosphate:oxydized-thioredoxin 2'-oxidoreductase, EC 1.17.4.2
   thioredoxin + ATP ⇌ thioredoxin disulfide + H2O + dATP  (intracellular)
   Genes: Tbd_2171
   KEGG R02014

27. ATP:dADP phosphotransferase, EC 2.7.4.6
   ATP + dADP ⇌ dATP + ADP  (intracellular)
   Genes: Tbd_0590 or Tbd_0162 or MetaCyc_GHWG_604_MONOMER
   KEGG R01137

28. dATP:pyruvate 2-O-phosphotransferase, EC 2.7.1.40
   pyruvate + dATP ⇌ H(+) + dADP + phosphoenolpyruvate  (intracellular)
   Genes: Tbd_0162 or Tbd_0590
   KEGG R01138

29. 2'-Deoxyadenosine 5'-diphosphate:oxidized-thioredoxin 2'-oxidoreductase, EC 1.17.4.1
   thioredoxin + ADP ⇌ thioredoxin disulfide + H2O + dADP  (intracellular)
   Genes: Tbd_0058 or Tbd_1975 or Tbd_1976 or MetaCyc_GHWG_2018_MONOMER or MetaCyc_GHWG_2019_MONOMER
   KEGG R02017

30. ATP:dAMP phosphotransferase, EC 2.7.4.11, 2.7.4.3
   dADP + ADP ⇌ ATP + dAMP  (intracellular)
   Genes: Tbd_1504
   KEGG R01547

31. 2'-Deoxyadenosine 5'-monophosphate phosphohydrolase, EC 3.1.3.5
   H2O + dAMP ⇌ 2'-deoxyadenosine + phosphate  (intracellular)
   Genes: Tbd_0356 or Tbd_0835
   KEGG R02088

32. ATP:deoxyadenosine 5'-phosphotransferase, EC 2.7.1.74, 2.7.1.76
   H(+) + dAMP + ADP ⇌ ATP + 2'-deoxyadenosine  (intracellular)
   Genes: Tbd_0356 or Tbd_0835
   KEGG R02089

33. 2'-Deoxyguanosine 5'-triphosphate:oxydized-thioredoxin 2'-oxidoreductase, EC 1.17.4.2
   thioredoxin + GTP ⇌ thioredoxin disulfide + H2O + dGTP(3-)  (intracellular)
   Genes: Tbd_2171
   KEGG R02020

34. ATP:dGDP phosphotransferase, EC 2.7.4.6
   H(+) + ATP + dGDP ⇌ dGTP(3-) + ADP  (intracellular)
   Genes: Tbd_0590 or Tbd_0162 or MetaCyc_GHWG_604_MONOMER
   KEGG R01857

35. Deoxyguanosine 5'-triphosphate:DNA deoxynucleotidyltransferase (DNA-directed), EC 2.7.7.7
   diphosphate(3-) + DNA ⇌ dGTP(3-) + DNA  (intracellular)
   Genes: Tbd_0002 or Tbd_0089 or Tbd_0515 or Tbd_0579 or Tbd_0827 or Tbd_0858 or Tbd_1542 or Tbd_1662 or Tbd_2443 or Tbd_2453
   KEGG R00376

36. dGTP:pyruvate 2-O-phosphotransferase, EC 2.7.1.40
   pyruvate + dGTP(3-) ⇌ H(+) + dGDP + phosphoenolpyruvate  (intracellular)
   Genes: Tbd_0162 or Tbd_0590
   KEGG R01858

37. IMP:diphosphate phospho-D-ribosyltransferase, EC 2.4.2.8
   hypoxanthine + 5-phosphoribosyl diphosphate ⇌ diphosphate(3-) + IMP(2-)  (intracellular)
   Genes: Tbd_0777 or MetaCyc_GHWG_798_MONOMER
   KEGG R01132

38. IMP:L-aspartate ligase (GDP-forming), EC 6.3.4.4
   H(+) + IMP(2-) + L-aspartate(1-) + GTP ⇌ 2 H(+) + GDP(2-) + N(6)-(1,2-dicarboxylatoethyl)-AMP(4-) + phosphate  (intracellular)
   Genes: Tbd_0607 or MetaCyc_GHWG_621_MONOMER
   KEGG R01135

39. N6-(1,2-dicarboxyethyl)AMP AMP-lyase (fumarate-forming), EC 4.3.2.2
   AMP + fumarate(2-) ⇌ N(6)-(1,2-dicarboxylatoethyl)-AMP(4-)  (intracellular)
   Genes: Tbd_0518 or MetaCyc_GHWG_532_MONOMER
   KEGG R01083

40. ATP:GMP phosphotransferase, EC 2.7.4.8
   H(+) + GMP(3-) + ATP ⇌ GDP(2-) + ADP  (intracellular)
   Genes: Tbd_0473 or MetaCyc_GHWG_486_MONOMER or MetaCyc_GHWG_2338_MONOMER
   KEGG R00332

41. ATP:GDP phosphotransferase, EC 2.7.4.6, 2.7.4.8
   H(+) + GTP + ADP ⇌ ATP + GDP(2-)  (intracellular)
   Genes: Tbd_0590 or Tbd_0162 or MetaCyc_GHWG_604_MONOMER
   KEGG R00330

42. GTP phosphohydrolase, EC 3.6.1.15, 3.6.1.3, 3.6.1.5, 3.6.5.-, 3.6.5.1, 3.6.5.2, 3.6.5.3, 3.6.5.4, 3.6.5.5, 3.6.5.6, 3.6.5.n1
   H(+) + H2O + GTP ⇌ H(+) + GDP(2-) + phosphate  (intracellular)
   Genes: MetaCyc_GHWG_888_MONOMER or MetaCyc_GHWG_1885_MONOMER or MetaCyc_GHWG_2132_MONOMER or MetaCyc_GHWG_2167_MONOMER or MetaCyc_GHWG_398_MONOMER or MetaCyc_GHWG_411_MONOMER
   KEGG R00335

43. guanosine-3',5'-bis(diphosphate) 3'-diphosphohydrolase, EC 3.1.7.2
   H(+) + guanosine 3',5'-bis(diphosphate) + H2O ⇌ diphosphate(3-) + GDP(2-)  (intracellular)
   Genes: MetaCyc_GHWG_484_MONOMER
   KEGG R00336

44. GMP:diphosphate 5-phospho-alpha-D-ribosyltransferase, EC 2.4.2.22, 2.4.2.7, 2.4.2.8
   guanine + 5-phosphoribosyl diphosphate ⇌ diphosphate(3-) + GMP(3-)  (intracellular)
   Genes: Tbd_0777 or MetaCyc_GHWG_798_MONOMER
   KEGG R01229

45. Guanosine 5'-monophosphate phosphohydrolase, EC 3.1.3.1, 3.1.3.2, 3.1.3.25, 3.1.3.31, 3.1.3.5, 3.1.3.6, 3.6.1.11
   guanosine + phosphate ⇌ GMP(3-) + H2O  (intracellular)
   Genes: Tbd_0356 or Tbd_0835
   KEGG R01227

46. GTP diphosphohydrolase (diphosphate-forming), EC 3.5.4.25, 3.6.1.19, 3.6.1.55, 3.6.1.8, 3.6.1.9
   H2O + GTP ⇌ H(+) + diphosphate(3-) + GMP(3-)  (intracellular)
   Genes: Tbd_0478
   KEGG R00426

47. ATP:sulfate adenylyltransferase, EC 2.7.7.4
   H(+) + ATP + sulfate ⇌ diphosphate(3-) + adenosine 5'-phosphosulfate  (intracellular)
   Genes: Tbd_0210 or Tbd_0874 or MetaCyc_GHWG_896_MONOMER
   KEGG R00529

48. ATP:adenylylsulfate 3'-phosphotransferase, EC 2.7.1.25
   H(+) + 3'-phosphoadenosine-5'-phosphosulfate + ADP ⇌ adenosine 5'-phosphosulfate + ATP  (intracellular)
   Genes: MetaCyc_GHWG_213_MONOMER
   KEGG R00509

49. Inosine 5'-triphosphate pyrophosphohydrolase, EC 3.6.1.-, 3.6.1.19, 3.6.1.8
   H2O + ITP(3-) ⇌ H(+) + diphosphate(3-) + IMP(2-)  (intracellular)
   Genes: Tbd_0478
   KEGG R00720

50. Inosine 5'-monophosphate phosphohydrolase, EC 3.1.3.1, 3.1.3.31, 3.1.3.5
   inosine + phosphate ⇌ IMP(2-) + H2O  (intracellular)
   Genes: Tbd_0356 or Tbd_0835
   KEGG R01126

51. IMP:NAD+ oxidoreductase, EC 1.1.1.205
   H(+) + NADH(2-) + 5'-xanthylate(2-) ⇌ IMP(2-) + H2O + NAD(+)  (intracellular)
   Genes: Tbd_1752 or MetaCyc_GHWG_1788_MONOMER
   KEGG R01130

52. IMP 1,2-hydrolase (decyclizing), EC 2.1.2.3, 3.5.4.10
   IMP(2-) + H2O ⇌ 5-formamido-1-(5-phospho-D-ribosyl)imidazole-4-carboxamide(2-)  (intracellular)
   Genes: Tbd_2458 or MetaCyc_GHWG_2508_MONOMER
   KEGG R01127

53. 10-Formyltetrahydrofolate:5'-phosphoribosyl-5-amino-4-imidazolecarboxamide formyltransferase, EC 2.1.2.3
   10-formyltetrahydrofolate(2-) + 5-amino-1-(5-phospho-D-ribosyl)imidazole-4-carboxamide(2-) ⇌ 5-formamido-1-(5-phospho-D-ribosyl)imidazole-4-carboxamide(2-) + (6S)-5,6,7,8-tetrahydrofolate  (intracellular)
   Genes: Tbd_2458 or Tbd_0775 or Tbd_2666 or MetaCyc_GHWG_2508_MONOMER
   KEGG R04560

54. 5-formaminoimidazole-4-carboxamide-1-beta-D-ribofuranosyl 5'-monophosphate synthetase, EC 6.3.4.-
   ATP + 5-amino-1-(5-phospho-D-ribosyl)imidazole-4-carboxamide(2-) + formate ⇌ 5-formamido-1-(5-phospho-D-ribosyl)imidazole-4-carboxamide(2-) + ADP + phosphate  (intracellular)
   Genes: Tbd_2458
   KEGG R06975

55. 10-Formyltetrahydrofolate:5'-phosphoribosylglycinamide formyltransferase, EC 2.1.2.2
   H(+) + N(2)-formyl-N(1)-(5-phospho-D-ribosyl)glycinamide(2-) + (6S)-5,6,7,8-tetrahydrofolate ⇌ 10-formyltetrahydrofolate(2-) + N(1)-(5-phospho-D-ribosyl)glycinamide(1-)  (intracellular)
   Genes: Tbd_0775 or Tbd_2666 or Tbd_2458 or MetaCyc_GHWG_2716_MONOMER
   KEGG R04325

56. 5-Phospho-D-ribosylamine:glycine ligase (ADP-forming), EC 6.3.4.13
   H(+) + N(1)-(5-phospho-D-ribosyl)glycinamide(1-) + ADP + phosphate ⇌ glycine + ATP + 5-phosphonato-D-ribosylaminium(1-)  (intracellular)
   Genes: Tbd_2459 or MetaCyc_GHWG_2509_MONOMER
   KEGG R04144

57. 5'-Inosinate phosphoribohydrolase, EC 3.2.2.12
   hypoxanthine + D-ribose 5-phosphate ⇌ IMP(2-) + H2O  (intracellular)
   Genes: Tbd_0777
   KEGG R01128

58. XTP pyrophosphohydrolase, EC 3.6.1.-, 3.6.1.19
   H(+) + diphosphate(3-) + 5'-xanthylate(2-) ⇌ XTP(3-) + H2O  (intracellular)
   Genes: Tbd_0478
   KEGG R02720

59. 2'-Deoxyinosine-5'-triphosphate pyrophosphohydrolase, EC 3.6.1.-, 3.6.1.19
   dITP + H2O ⇌ H(+) + diphosphate(3-) + dIMP  (intracellular)
   Genes: Tbd_0478
   KEGG R03531

60. GTP diphosphate-lyase (cyclizing; 3',5'-cyclic-GMP-forming), EC 4.6.1.1, 4.6.1.2
   diphosphate(3-) + 3',5'-cyclic GMP(1-) ⇌ GTP  (intracellular)
   Genes: Tbd_0671 or Tbd_0983 or MetaCyc_GHWG_686_MONOMER
   KEGG R00434

61. AMP:diphosphate phospho-D-ribosyltransferase, EC 2.4.2.7, 2.4.2.8
   adenine + 5-phosphoribosyl diphosphate ⇌ diphosphate(3-) + AMP  (intracellular)
   KEGG R00190

62. Xanthosine 5'-phosphate phosphohydrolase, EC 3.1.3.5
   H2O + 5'-xanthylate(2-) ⇌ xanthosine + phosphate  (intracellular)
   Genes: Tbd_0356 or Tbd_0835
   KEGG R02719

63. ATP:D-ribose-5-phosphate diphosphotransferase, EC 2.7.6.1
   H(+) + AMP + 5-phosphoribosyl diphosphate ⇌ ATP + D-ribose 5-phosphate  (intracellular)
   Genes: Tbd_0387 or Tbd_1465 or MetaCyc_GHWG_391_MONOMER or MetaCyc_GHWG_1494_MONOMER
   KEGG R01049

64. D-Ribose 1,5-phosphomutase, EC 5.4.2.2, 5.4.2.7
   alpha-D-ribose 1-phosphate(2-) ⇌ D-ribose 5-phosphate  (intracellular)
   Genes: Tbd_2138
   KEGG R01057

65. ADP-ribose ribophosphohydrolase, EC 3.6.1.-, 3.6.1.13, 3.6.1.21, 3.6.1.53
   H2O + ADP-D-ribose ⇌ 2 H(+) + AMP + D-ribose 5-phosphate  (intracellular)
   Genes: Tbd_0232
   KEGG R01054

66. 1-(5'-Phosphoribosyl)-5-amino-4-(N-succinocarboxamide)-imidazole AMP-lyase, EC 4.3.2.2
   (2S)-2-[5-amino-1-(5-O-phosphonato-beta-D-ribosyl)imidazole-4-carboxamido]succinate ⇌ 5-amino-1-(5-phospho-D-ribosyl)imidazole-4-carboxamide(2-) + fumarate(2-)  (intracellular)
   Genes: Tbd_0518 or MetaCyc_GHWG_532_MONOMER
   KEGG R04559

67. 1-(5-Phosphoribosyl)-5-amino-4-carboxyimidazole:L-aspartate ligase (ADP-forming), EC 6.3.2.6
   H(+) + (2S)-2-[5-amino-1-(5-O-phosphonato-beta-D-ribosyl)imidazole-4-carboxamido]succinate + ADP + phosphate ⇌ ATP + L-aspartate(1-) + 5-amino-1-(5-phosphonato-D-ribosyl)imidazole-4-carboxylate  (intracellular)
   Genes: Tbd_2668 or MetaCyc_GHWG_2718_MONOMER
   KEGG R04591

68. 5-carboxyamino-1-(5-phospho-D-ribosyl)imidazole carboxymutase, EC 5.4.99.18
   5-amino-1-(5-phosphonato-D-ribosyl)imidazole-4-carboxylate ⇌ 5-carboxylatoamino-1-(5-O-phosphonato-D-ribosyl)imidazole(3-)  (intracellular)
   Genes: Tbd_2661 or MetaCyc_GHWG_2711_MONOMER
   KEGG R07405

69. ATP:ADP phosphatransferase, EC 2.4.2.12, 2.7.4.6, 3.6.4.10
   ATP + ADP ⇌ ATP + ADP  (intracellular)
   Genes: Tbd_0590 or Tbd_0162
   KEGG R00124

70. ATP:AMP phosphotransferase, EC 2.7.4.3
   AMP + ATP ⇌ 2 ADP  (intracellular)
   Genes: Tbd_1504 or MetaCyc_GHWG_1533_MONOMER
   KEGG R00127

71. ATP:adenosine 5'-phosphotransferase, EC 2.7.1.20, 2.7.1.74
   H(+) + AMP + ADP ⇌ adenosine + ATP  (intracellular)
   Genes: Tbd_0171 or Tbd_0356 or Tbd_0835
   KEGG R00185

72. Adenosine 5'-monophosphate phosphohydrolase, EC 3.1.3.1, 3.1.3.2, 3.1.3.31, 3.1.3.5, 3.1.3.6, 3.6.1.11, 3.6.1.5, 3.6.1.9
   adenosine + phosphate ⇌ AMP + H2O  (intracellular)
   Genes: Tbd_0356 or Tbd_0835 or Tbd_0171
   KEGG R00183

73. Adenosine:phosphate alpha-D-ribosyltransferase, EC 2.4.2.1, 2.4.2.28
   adenosine + phosphate ⇌ adenine + alpha-D-ribose 1-phosphate(2-)  (intracellular)
   KEGG R01561

74. guanosine:phosphate alpha-D-ribosyltransferase, EC 2.4.2.1, 2.4.2.15
   guanine + alpha-D-ribose 1-phosphate(2-) ⇌ guanosine + phosphate  (intracellular)
   Genes: MetaCyc_GHWG_799_MONOMER
   KEGG R02147

75. ATP:IDP phosphotransferase, EC 2.7.4.6
   H(+) + ATP + IDP ⇌ ITP(3-) + ADP  (intracellular)
   Genes: Tbd_0590
   KEGG R00722

76. guanosine 3'-diphosphate 5'-triphosphate 5'-phosphohydrolase, EC 3.6.1.11, 3.6.1.40
   2 H(+) + guanosine 3',5'-bis(diphosphate) + phosphate ⇌ H(+) + guanosine 3'-diphosphate 5'-triphosphate + H2O  (intracellular)
   Genes: Tbd_1046 or MetaCyc_GHWG_1073_MONOMER
   KEGG R03409

77. ATP:GTP 3'-diphosphotransferase, EC 2.7.6.5
   H(+) + AMP + guanosine 3'-diphosphate 5'-triphosphate ⇌ ATP + GTP  (intracellular)
   Genes: Tbd_0471 or Tbd_1758 or MetaCyc_GHWG_484_MONOMER or MetaCyc_GHWG_1794_MONOMER
   KEGG R00429

78. P1,P4-bis(5'-adenosyl)-tetraphosphate nucleotidebisphosphohydrolase, EC 3.6.1.41
   2 H(+) + 2 ADP ⇌ P(1),P(4)-bis(5'-adenosyl) tetraphosphate(4-) + H2O  (intracellular)
   Genes: Tbd_0168 or MetaCyc_GHWG_171_MONOMER
   KEGG R00125

79. ATP:dIDP phosphotransferase, EC 2.7.4.6
   dIDP + ATP ⇌ dITP + ADP  (intracellular)
   Genes: Tbd_0590
   KEGG R03530

80. ATP phosphohydrolase, EC 3.6.3.6
   H2O + ATP ⇌ H(+) + ADP + phosphate  (intracellular)
   Genes: MetaCyc_GHWG_28_MONOMER or MetaCyc_GHWG_288_MONOMER or MetaCyc_GHWG_1725_MONOMER or MetaCyc_GHWG_1867_MONOMER
   KEGG R00086

Genes: Tbd_0162, Tbd_0590, Tbd_0618, MetaCyc_GHWG_165_MONOMER, Tbd_0387, Tbd_1465, MetaCyc_GHWG_391_MONOMER, MetaCyc_GHWG_1494_MONOMER, Tbd_2138, Tbd_0058, Tbd_1975, Tbd_1976, MetaCyc_GHWG_58_MONOMER, Tbd_1908, MetaCyc_GHWG_1951_MONOMER, Tbd_2459, MetaCyc_GHWG_2509_MONOMER, Tbd_0775, Tbd_2666, Tbd_2458, MetaCyc_GHWG_2716_MONOMER, Tbd_2667, MetaCyc_GHWG_2717_MONOMER, MetaCyc_GHWG_2508_MONOMER, Tbd_0518, MetaCyc_GHWG_532_MONOMER, Tbd_2668, MetaCyc_GHWG_2718_MONOMER, Tbd_0693, Tbd_0671, Tbd_0983, MetaCyc_GHWG_686_MONOMER, MetaCyc_GHWG_1113_MONOMER, Tbd_0398, Tbd_0399, Tbd_0430, Tbd_0472, Tbd_2171, Tbd_0002, Tbd_0089, Tbd_0515, Tbd_0579, Tbd_0827, Tbd_0858, Tbd_1542, Tbd_1662, Tbd_2443, Tbd_2453, MetaCyc_GHWG_604_MONOMER, MetaCyc_GHWG_2018_MONOMER, MetaCyc_GHWG_2019_MONOMER, Tbd_1504, MetaCyc_GHWG_1533_MONOMER, Tbd_0607, MetaCyc_GHWG_621_MONOMER, Tbd_0356, Tbd_0835, Tbd_0171, Tbd_1752, MetaCyc_GHWG_1788_MONOMER, Tbd_1751, MetaCyc_GHWG_1787_MONOMER, Tbd_0777, MetaCyc_GHWG_798_MONOMER, Tbd_0473, MetaCyc_GHWG_486_MONOMER, MetaCyc_GHWG_2338_MONOMER, Tbd_1046, MetaCyc_GHWG_1073_MONOMER, Tbd_0471, Tbd_1758, MetaCyc_GHWG_484_MONOMER, MetaCyc_GHWG_1794_MONOMER, Tbd_0168, MetaCyc_GHWG_171_MONOMER, Tbd_0210, Tbd_0874, MetaCyc_GHWG_896_MONOMER, Tbd_0629, MetaCyc_GHWG_644_MONOMER, Tbd_0478, Tbd_0316, Tbd_0232, Tbd_2662, MetaCyc_GHWG_2712_MONOMER, Tbd_2661, MetaCyc_GHWG_2711_MONOMER, MetaCyc_GHWG_28_MONOMER, MetaCyc_GHWG_288_MONOMER, MetaCyc_GHWG_1725_MONOMER, MetaCyc_GHWG_1867_MONOMER, MetaCyc_GHWG_888_MONOMER, MetaCyc_GHWG_1885_MONOMER, MetaCyc_GHWG_2132_MONOMER, MetaCyc_GHWG_2167_MONOMER, MetaCyc_GHWG_398_MONOMER, MetaCyc_GHWG_411_MONOMER, MetaCyc_GHWG_970_MONOMER, MetaCyc_GHWG_799_MONOMER, MetaCyc_GHWG_1009_MONOMER, MetaCyc_GHWG_213_MONOMER